Cardiolipin Biosynthesis CL(16:0/18:1(11Z)/18:1(9Z)/18:0) (SMP0027175, PW028052)

Organism: Homo sapiens
Category: Metabolite Pathway / Metabolic

Steps:
1. NADH + Dihydroxyacetone phosphate + Hydrogen Ion => NAD + Glycerol 3-phosphate; enzyme: Glycerol-3-phosphate dehydrogenase [NAD(+)], cytoplasmic (GPD1)
2. Palmityl-CoA + Glycerol 3-phosphate => Coenzyme A + LPA(16:0/0:0); enzyme: Glycerol-3-phosphate acyltransferase 1, mitochondrial (GPAM)
3. LPA(16:0/0:0) + cis-Vaccenoyl-CoA => Coenzyme A + PA(16:0/18:1(11Z)); enzyme: 1-acyl-sn-glycerol-3-phosphate acyltransferase epsilon (AGPAT5)
4. Cytidine triphosphate + PA(16:0/18:1(11Z)) => CDP-DG(16:0/18:1(11Z)) + Pyrophosphate; enzyme: Phosphatidate cytidylyltransferase 2 (CDS2); EC 2.7.7.41
5. CDP-DG(16:0/18:1(11Z)) + Glycerol 3-phosphate => Cytidine monophosphate + PGP(16:0/18:1(11Z)); enzyme: CDP-diacylglycerol--glycerol-3-phosphate 3-phosphatidyltransferase, mitochondrial (PGS1); EC 2.7.8.5
6. Water + PGP(16:0/18:1(11Z)) => PG(16:0/18:1(11Z)) + Phosphate; enzyme: Phosphatidylglycerophosphatase and protein-tyrosine phosphatase 1 (PTPMT1)
7. CDP-DG(18:1(9Z)/18:0) + PG(16:0/18:1(11Z)) => Cytidine monophosphate + CL(16:0/18:1(11Z)/18:1(9Z)/18:0); enzyme: Cardiolipin synthase (CRLS1)

Linked pathways:
Glycolysis via Dihydroxyacetone phosphate

Proteins:
Phosphatidate cytidylyltransferase 2 (CDS2, O95674); Cardiolipin synthase (CRLS1, Q9UJA2); CDP-diacylglycerol--glycerol-3-phosphate 3-phosphatidyltransferase, mitochondrial (PGS1, Q32NB8); Glycerol-3-phosphate acyltransferase 1, mitochondrial (GPAM, Q9HCL2); Glycerol-3-phosphate dehydrogenase [NAD(+)], cytoplasmic (GPD1, P21695); Phosphatidylglycerophosphatase and protein-tyrosine phosphatase 1 (PTPMT1, Q8WUK0); 1-acyl-sn-glycerol-3-phosphate acyltransferase epsilon (AGPAT5, Q9NUQ2)

Metabolites:
CDP-DG(16:0/18:1(11Z)); CDP-DG(18:1(9Z)/18:0); CL(16:0/18:1(11Z)/18:1(9Z)/18:0); Coenzyme A; Cytidine monophosphate; Cytidine triphosphate; Dihydroxyacetone phosphate; Glycerol 3-phosphate; Hydrogen Ion; LPA(16:0/0:0); NAD; NADH; PA(16:0/18:1(11Z)); PG(16:0/18:1(11Z)); PGP(16:0/18:1(11Z)); Palmityl-CoA; Phosphate; Pyrophosphate; Water; cis-Vaccenoyl-CoA

Summary:
Cardiolipin (CL) is an important component of the inner mitochondrial membrane where it constitutes about 20% of the total lipid composition. It is essential for the optimal function of numerous enzymes that are involved in mitochondrial energy metabolism. (Wikipedia) Cardiolipin biosynthesis occurs mainly in the mitochondria, but there also exists an alternative synthesis route for CDP-diacylglycerol that takes place in the endoplasmic reticulum. This second route may supplement this pathway. All membrane-localized enzymes are coloured dark green in the image. First, dihydroxyacetone phosphate (or glycerone phosphate) from glycolysis is used by the cytosolic enzyme glycerol-3-phosphate dehydrogenase [NAD(+)] to synthesize sn-glycerol 3-phosphate. Second, the mitochondrial outer membrane enzyme glycerol-3-phosphate acyltransferase esterifies an acyl-group to the sn-1 position of sn-glycerol 3-phosphate to form 1-acyl-sn-glycerol 3-phosphate (lysophosphatidic acid or LPA). Third, the enzyme 1-acyl-sn-glycerol-3-phosphate acyltransferase converts LPA into phosphatidic acid (PA or 1,2-diacyl-sn-glycerol 3-phosphate) by esterifying an acyl-group to the sn-2 position of the glycerol backbone. PA is then transferred to the inner mitochondrial membrane to continue cardiolipin synthesis. Fourth, magnesium-dependent phosphatidate cytidylyltransferase catalyzes the conversion of PA into CDP-diacylglycerol. Fifth, CDP-diacylglycerol--glycerol-3-phosphate 3-phosphatidyltransferase synthesizes phosphatidylglycerophosphate (PGP). Sixth, phosphatidylglycerophosphatase and protein-tyrosine phosphatase dephosphorylates PGP to form phosphatidylglycerol (PG). Last, cardiolipin synthase catalyzes the synthesis of cardiolipin by transferring a phosphatidyl group from a second CDP-diacylglycerol to PG. It requires a divalent metal cation cofactor.

References:
PMID 16678169, PMID 21173190, PMID 22409430, PMID 18238778, PMID 16460752, PMID 24549054, PMID 7772607, PMID 14702039, PMID 17974005